SRR9220016.asm1 (Gibbons-Lab/2021_microbiome_course_data): Energy Production and Conversion
Organism: an organism or community that the file does not name
11 reactions and 9 genes.
The model file names no subsystems; reactions are grouped by the subsystem or pathway that their identifiers have in BiGG, VMH, KEGG or MetaCyc, so a group may be only a fragment of its pathway.

- H2O + Salicin 6-phosphate <-> 2-(Hydroxymethyl)phenol + Beta D glucose 6 phosphate in the cytosol. Salicin 6-phosphate glucohydrolase, encoded by k141_51_254.
- Acetyl phosphate + H2O -> Acetate + H+ + Phosphate in the cytosol. Acylphosphatase (2), encoded by k141_65_47.
- Acetate + ATP + CoA -> Acetyl-CoA + AMP + Diphosphate in the cytosol. Acetyl-CoA synthetase, encoded by k141_113_136.
- Isocitrate + NADP+ <-> H+ + NADPH + Oxalosuccinate in the cytosol. Isocitrate:NADP+ oxidoreductase (decarboxylating), encoded by k141_77_110.
- H+ + Oxalosuccinate -> 2-Oxoglutarate + CO2 in the cytosol. Oxalosuccinate carboxy-lyase (2-oxoglutarate-forming), encoded by k141_77_110.
- L-Lactate + Menaquinone 7 -> Menaquinol 7 + Pyruvate in the cytosol. Lactate-quinone oxidoreductase, encoded by k141_58_42.
- H2O + Menaquinone 7 + Pyruvate -> Acetate + CO2 + Menaquinol 7 in the cytosol. Pyruvate:menaquinone oxidoreductase, encoded by k141_79_12.
- L-Malate + Menaquinone 7 -> Menaquinol 7 + Oxaloacetate in the cytosol. Malate dehydrogenase (menaquinone 7 as acceptor), encoded by k141_58_42.
- ATP + Sedoheptulose 7-phosphate -> ADP + Sedoheptulose 1,7-bisphosphate + H+ in the cytosol. Phosphofructokinase (s7p), encoded by k141_48_47.
- Glyceraldehyde 3-phosphate + NAD+ + Phosphate -> 3-Phospho-D-glyceroyl phosphate + NADH + H+ in the cytosol. Glyceraldehyde-3-phosphate dehydrogenase, encoded by k141_13_41.
- 3-Phospho-D-glyceroyl phosphate + NADPH + H+ -> Glyceraldehyde 3-phosphate + NADP+ + Phosphate in the cytosol. Glyceraldehyde-3-phosphate dehydrogenase (NADP), encoded by k141_51_226.